AGORA2 Escherichia coli O104 H4 str Ec11 4988: Tryptophan metabolism
Organism: Escherichia coli O104 H4 str Ec11 4988
18 reactions and 26 genes.

reaction | equation | compartment | EC | gene rule | PMID
5-Hydroxy-L-Tryptophan Decarboxy-Lyase | 5-hydroxy-L-tryptophan + H+ → CO2 + Serotonin | cytosol | 4.1.1.28 | WP_001005579.1 or BAE65_RS22275 | -
5-Hydroxykynurenamine Decarboxy-Lyase | 5-hydroxykynurenine + H+ → 5-Hydroxykynurenamine + CO2 | cytosol | 4.1.1.28 | WP_001005579.1 or BAE65_RS22275 | -
Acetyl Coenzyme A C-Acetyltransferase | 2 Acetyl-CoA ⇌ Acetoacetyl-CoA + CoA | cytosol | 2.3.1.9 | (BAE65_RS21665 or BAE65_RS12900) or (BAE65_RS12900 or BAE65_RS15490 or BAE65_RS21665 or WP_001206184.1 or WP_000656051.1) | -
anthranilate synthase | chorismate + L-glutamine → anthranilate + L-glutamate + H+ + Pyruvate | cytosol | 4.1.3.27 | 1240764.3.1328_2_5.peg or 1240764.3.1329_1.peg or 1240764.3.2173_1.peg | -
anthranilate phosphoribosyltransferase | anthranilate + 5-Phospho-alpha-D-ribose 1-diphosphate → Diphosphate + N-(5-Phospho-D-ribosyl)anthranilate | cytosol | 2.4.2.18 | 1240764.3.1328_2_5.peg | -
phosphoribosylanthranilate isomerase | N-(5-Phospho-D-ribosyl)anthranilate ⇌ 1-(2-Carboxyphenylamino)-1-deoxy-D-ribulose 5-phosphate | cytosol | 5.3.1.24 | 1240764.3.1327_9_6.peg | -
indole-3-glycerol-phosphate synthase | 1-(2-Carboxyphenylamino)-1-deoxy-D-ribulose 5-phosphate + H+ → C-(3-Indolyl)-glycerol 3-phosphate + CO2 + H2O | cytosol | 4.1.1.48 | 1240764.3.1327_9_6.peg | -
tryptophan synthase (indoleglycerol phosphate) | C-(3-Indolyl)-glycerol 3-phosphate + L-serine → Glyceraldehyde 3-phosphate + H2O + L-tryptophan | cytosol | 4.2.1.20 | 1240764.3.1325_10.peg or 1240764.3.1326_11.peg | -
(1S,2R)-1-C-(indol-3-yl)glycerol 3-phosphate | C-(3-Indolyl)-glycerol 3-phosphate ⇌ Glyceraldehyde 3-phosphate + Indole | cytosol | 4.2.1.20 | (BAE65_RS06630 and BAE65_RS06625) or BAE65_RS00735 | -
tryptophan synthase (indole) | Indole + L-serine → H2O + L-tryptophan | cytosol | 4.2.1.122, 4.2.1.20 | (BAE65_RS06630 and BAE65_RS06625) or BAE65_RS00735 | -
L-Tryptophan Decarboxy-Lyase | H+ + L-tryptophan → CO2 + Tryptamine | cytosol | 4.1.1.28 | WP_001005579.1 or BAE65_RS22275 | -
Tryptophan 2-monooxygenase | O2 + L-tryptophan → CO2 + H2O + Indole-3-acetamide | cytosol | 1.13.12.3 | - | -
Tryptophanase (L-tryptophan) irreversible | H2O + L-tryptophan → Indole + Ammonium + Pyruvate | cytosol | - | - | -
anthranilate synthase 2 | chorismate + Ammonium → anthranilate + H2O + H+ + Pyruvate | cytosol | 4.1.3.27 | (BAE65_RS06640 and BAE65_RS06645) or (BAE65_RS00565 or WP_000052202.1) | -
5-(2-Formylethyl)-4,6-dihydroxypicolinate: NADP+ Oxidoreductase | 5-(beta-Formylethyl)-4,6-dihydroxypicolinate + H2O + NADP+ ⇌ 5-(beta-Carboxyethyl)-4,6-dihydroxypicolinate + 2 H+ + NADPH | cytosol | - | BAE65_RS18990 or WP_000799956.1 or WP_001289162.1 | -
5-(2-Formylethyl)-4,6-dihydroxypicolinate: NAD+ Oxidoreductase | 5-(beta-Formylethyl)-4,6-dihydroxypicolinate + H2O + NAD+ ⇌ 5-(beta-Carboxyethyl)-4,6-dihydroxypicolinate + 2 H+ + NADH | cytosol | - | WP_000799956.1 or BAE65_RS18990 or WP_001289162.1 | -
Catalase | 2 3-hydroxyanthranilate + 4 O2 → Cinnavalininate + 2 Hydrogen peroxide + 4 H+ + 2 superoxide | cytosol | 1.11.1.6 | BAE65_RS09335 or BAE65_RS22205 | -
Picolinic Acid Decarboxylase | cis,cis-2-amino-3-(3-oxoprop-1-enyl)but-2-enedioate + H+ → 2-aminomuconate 6-semialdehyde(1-) + CO2 | cytosol | 4.1.1.45 | WP_001265681.1 | -